Glyoxylate and dicarboxylate metabolism in Lactobacillus helveticus
Subsystem of Lactobacillus helveticus CIRM-BIA 104 (Tjmoutinho/Lactobacillus), a genome-scale metabolic model of Lactobacillus helveticus. It holds 4 reactions and 5 genes.
The model file names no subsystems; reactions are grouped by the subsystem or pathway that their identifiers have in BiGG, VMH, KEGG or MetaCyc, so a group may be only a fragment of its pathway.

1. Glycolate:NADP+ oxidoreductase (rxn00324_c), EC 1.1.1.26, 1.1.1.79
   NADP + Glycolate ⇌ NADPH + Glyoxalate + H+  (cytosol)
   Genes: (1226333_._3_._peg_._1458 or 1226333_._3_._peg_._1459) and (1226333_._3_._peg_._1458 or 1226333_._3_._peg_._1459)

2. Glycolate:NAD+ oxidoreductase (rxn00512_c), EC 1.1.1.26, 1.1.1.29, 1.1.99.14
   NAD + Glycolate ⇌ NADH + Glyoxalate + H+  (cytosol)
   Genes: ((1226333_._3_._peg_._1458 or 1226333_._3_._peg_._1459) and (1226333_._3_._peg_._1458 or 1226333_._3_._peg_._1459)) or (1226333_._3_._peg_._1458 or 1226333_._3_._peg_._1459)

3. glycine synthase (rxn00908_c), EC 1.4.4.2, 1.8.1.4, 2.1.2.10
   NAD + Glycine + Tetrahydrofolate ⇌ NADH + CO2 + NH3 + 5-10-Methylenetetrahydrofolate  (cytosol)
   Genes: 1226333_._3_._peg_._1594

4. hydroxypyruvate carboxy-lyase (glycolaldehyde-forming) (rxn01014_c), EC 4.1.1.40
   H+ + Hydroxypyruvate ⇌ CO2 + Glycolaldehyde  (cytosol)
   Genes: 1226333_._3_._peg_._729 or 1226333_._3_._peg_._876